Gut microbiome atlas model msp_0343, a genome-scale metabolic model of [Clostridium] sp. CAG:413 (metagenomic species pangenome msp_0343): subsystems with one or two reactions
The model file names no subsystems; reactions are grouped by the subsystem or pathway that their identifiers have in BiGG, VMH, KEGG or MetaCyc, so a group may be only a fragment of its pathway.

(aminomethyl)phosphonate degradation
- H2O + PPi => 2 Phosphate + 2 H+ in the cytosol. Pyrophosphate phosphohydrolase (EC 3.6.1.1), no gene assigned.

Nitrogen metabolism
- NADH + 2 H+ + Hydroxylamine => H2O + NAD + NH3 in the cytosol. Ammonia:(acceptor) oxidoreductase (EC 1.7.1.10, 1.7.99.1), no gene assigned.
- ADP + Carbamoylphosphate => ATP + H+ + Carbamate in the cytosol. ATP:carbamate phosphotransferase (EC 2.7.2.2), no gene assigned.

pyruvate fermentation to acetate and lactate I
- NAD + CoA + Pyruvate => NADH + CO2 + Acetyl-CoA in the cytosol. pyruvate:NAD+ 2-oxidoreductase (CoA-acetylating) (EC 1.2.4.1, 1.8.1.4, 2.3.1.12, 1.2.1.51), no gene assigned.

TCA cycle IV (2-oxoglutarate decarboxylase)
- 2-Oxoglutarate + H+ => CO2 + 4-Oxobutanoate in the cytosol. 2-Oxoglutarate carboxy-lyase (EC 4.1.1.71), no gene assigned.

superoxide radicals degradation
- 2 O2- => O2 + H2O2 in the cytosol. Superoxide:superoxide oxidoreductase (EC 1.15.1.1), no gene assigned.

glucose and glucose-1-phosphate degradation
- H2O + Glucose-1-phosphate => Phosphate + D-Glucose + H+ in the cytosol. D-Glucose-1-phosphate phosphohydrolase (EC 3.1.3.10), no gene assigned.

Carbon fixation pathways in prokaryotes
- Succinyl-CoA + L-Malate <=> Succinate + Malyl-CoA in the cytosol. rxn00286 (EC 2.8.3.-, 2.8.3.22), no gene assigned.

Synthesis and degradation of ketone bodies
- HMG-CoA <=> Acetyl-CoA + Acetoacetate in the cytosol. (S)-3-Hydroxy-3-methylglutaryl-CoA acetoacetate-lyase (EC 4.1.3.4), no gene assigned.
- Succinyl-CoA + Acetoacetate <=> Succinate + Acetoacetyl-CoA in the cytosol. Succinyl-CoA:3-oxo-acid CoA-transferase (EC 2.8.3.5), no gene assigned.

superpathway of chorismate metabolism
- H2O + GTP => Formate + H+ + 7,8-Dihydroneopterin 3'-triphosphate in the cytosol. GTP 7,8-8,9-dihydrolase (EC 3.5.4.16), no gene assigned.

S-methyl-5-thio-alpha-D-ribose 1-phosphate degradation II
- MTTL + O-Acetyl-L-homoserine => Acetate + L-Methionine + H+ in the cytosol. O-Acetyl-L-homoserine acetate-lyase (adding methanethiol) (EC 2.5.1.49, 4.2.99.10), no gene assigned.

sorbitol biosynthesis II
- D-Glucose + D-Fructose => Gluconolactone + Sorbitol in the cytosol. D-Glucose:D-fructose oxidoreductase (EC 1.1.99.28), no gene assigned.

beta-alanine biosynthesis II
- ATP + CoA + H+ + Propionate => PPi + AMP + Propionyl-CoA in the cytosol. Propanoate:CoA ligase (AMP-forming) (EC 6.2.1.17, 6.2.1.1), no gene assigned.

Biotin metabolism
- PPi + Biotinyl-5-AMP => ATP + H+ + BIOT in the cytosol. Biotin:CoA ligase (AMP-forming) (EC 6.2.1.11, 6.3.4.9, 6.3.4.10, 6.3.4.11, 6.3.4.15), no gene assigned.
- Biotinyl-5-AMP + Apo-[carboxylase] => AMP + Holo-[carboxylase] in the cytosol. Biotinyl-5'-AMP:apo-[carboxylase] ligase (AMP-forming) (EC 6.3.4.9, 6.3.4.10, 6.3.4.11, 6.3.4.15), no gene assigned.

Valine, leucine and isoleucine biosynthesis
- H2O + Acetyl-CoA + 3-Methyl-2-oxobutanoate => CoA + H+ + 2-Isopropylmalate in the cytosol. 3-Carboxy-3-hydroxy-4-methylpentanoate 3-methyl-2-oxobutanoate-lyase (EC 2.3.3.13, 4.1.3.12), no gene assigned.

Fatty acid elongation
- H2O + Palmitoyl-CoA => CoA + H+ + Palmitate in the cytosol. Palmitoyl-CoA hydrolase (EC 3.1.2.2, 3.1.2.22), no gene assigned.

superpathway of (Kdo)2-lipid A biosynthesis
- D-Arabinose5-phosphate <=> D-Ribulose5-phosphate in the cytosol. D-Arabinose-5-phosphate ketol-isomerase (EC 5.3.1.13), no gene assigned.

D-arabinose degradation II
- D-Arabinose <=> D-Ribulose in the cytosol. D-Arabinose ketol-isomerase (EC 5.3.1.3), no gene assigned.

L-idonate degradation
- NADH + H+ + 5-Dehydrogluconate => NAD + GLCN in the cytosol. D-Gluconate:NAD+ 5-oxidoreductase (EC 1.1.1.69), no gene assigned.
- NADPH + H+ + 5-Dehydrogluconate => NADP + GLCN in the cytosol. D-Gluconate:NADP+ 5-oxidoreductase (EC 1.1.1.69), no gene assigned.

sedoheptulose bisphosphate bypass
- ATP + Sedoheptulose7-phosphate => ADP + Sedoheptulose 1,7-bisphosphate in the cytosol. ATP:Sedoheptulose 7-phosphate 1-phosphotransferase (EC 2.7.1.11), no gene assigned.

L-lysine biosynthesis I
- Pyruvate + L-Aspartate4-semialdehyde => 2 H2O + H+ + Dihydrodipicolinate in the cytosol. L-Aspartate-4-semialdehyde hydro-lyase (adding pyruvate and (EC 4.2.1.52), no gene assigned.

Cyanoamino acid metabolism
- H2O + (R)-Amygdalin => D-Glucose + (R)-Prunasin in the cytosol. amygdalin beta-glucosidase (EC 3.2.1.117), no gene assigned.
- H2O + (R)-Prunasin => D-Glucose + Mandelonitrile in the cytosol. (R)-Prunasin beta-D-glucohydrolase (EC 3.2.1.118), no gene assigned.

Polyketide sugar unit biosynthesis
- 2-Oxoglutarate + dTDP-4-amino-4,6-dideoxy-D-glucose => L-Glutamate + dTDP-4-oxo-6-deoxy-D-glucose in the cytosol. dTDP-4-amino-4,6-dideoxy-D-glucose:2-oxoglutarate aminotransferase (EC 2.6.1.33), no gene assigned.
- NADPH + H+ + dTDP-3,4-dioxo-2,6-dideoxy-D-glucose <=> NADP + dTDP-4-oxo-2,6-dideoxy-D-glucose in the cytosol. dTDP-4-oxo-2,6-dideoxy-D-glucose:NADP+ 3-oxidoreductase (EC 1.1.1.-), no gene assigned.

glycocholate metabolism (bacteria)
- NADH + H+ + 3alpha,12alpha-Dihydroxy-7-oxo-5beta-cholanate => NAD + Cholate in the cytosol. 3alpha,7alpha,12alpha-Trihydroxy-5beta-cholanate:NAD+ (EC 1.1.1.159), no gene assigned.

Aminobenzoate degradation
- H2O + 4-Nitrophenyl phosphate => Phosphate + H+ + PNP in the cytosol. 4-Nitrophenyl phosphate phosphohydrolase (EC 3.1.3.1, 3.1.3.2, 3.1.3.41), no gene assigned.
- H2O + Benzamide => NH3 + Benzoate in the cytosol. Acylamide aminohydrolase (EC 3.5.1.4), no gene assigned.

methylglyoxal degradation VI
- NADH + H+ + D-Lactaldehyde => NAD + (R)-1,2-Propanediol in the cytosol. (R)-Propane-1,2-diol:NAD+ oxidoreductase (EC 1.1.1.77), no gene assigned.

C5-Branched dibasic acid metabolism
- Succinyl-CoA + S-Citramalate <=> Succinate + L-Citramalyl-CoA in the cytosol. Succinyl-CoA:citramalate CoA-transferase (EC 2.8.3.7), no gene assigned.

superpathway of seleno-compound metabolism
- O-Acetyl-L-serine + Selenide <=> Acetate + H+ + Selenocysteine in the cytosol. O3-Acetyl-L-serine acetate-lyase (adding hydrogen sulfide) (EC 2.5.1.47), no gene assigned.

Caprolactam degradation
- H2O + 2-Oxepanone => H+ + 6-Hydroxyhexanoate in the cytosol. epsilon-Caprolactone lactonohydrolase (EC 3.1.1.17), no gene assigned.

Steroid hormone biosynthesis
- H2O + Estrone 3-sulfate => Sulfate + H+ + Estrone in the cytosol. Estrone 3-sulfate sulfohydrolase (EC 3.1.6.1), no gene assigned.

enterobacterial common antigen biosynthesis
- 2-Oxoglutarate + dTDP-4-amino-4,6-dideoxy-D-galactose => L-Glutamate + dTDP-4-oxo-6-deoxy-D-glucose in the cytosol. dTDP-4-amino-4,6-dideoxy-D-galactose:2-oxoglutarate aminotransferase (EC 2.6.1.59, 2.6.1.33), no gene assigned.

lactose degradation II
- H2O + 3-Ketolactose => beta-D-Glucose + 3-Keto-beta-D-galactose in the cytosol. 3-Ketolactose galactohydrolase (EC 3.2.1.23), no gene assigned.

Phenylpropanoid biosynthesis
- H2O + beta-D-Glucosyl-2-coumarinate => D-Glucose + 2-Coumarinate in the cytosol. beta-D-Glucosyl-2-coumarinate glucohydrolase (EC 3.2.1.21), no gene assigned.

Polycyclic aromatic hydrocarbon degradation
- NAD + Phthalate-4,5-cis-dihydrodiol => NADH + H+ + 4,5-Dihydroxyphthalate in the cytosol. cis-4,5-dihydroxycyclohexa-1(6),2-diene-1,2-dicarboxylate:NAD+ (EC 1.3.1.64), no gene assigned.

Chlorocyclohexane and chlorobenzene degradation
- H2O + Chloroacetic acid <=> H+ + Cl- + Glycolate in the cytosol. Chloroacetic acid halidohydrolase (EC 3.8.1.2, 3.8.1.3), no gene assigned.

Styrene degradation
- H2O + Acrylamide => NH3 + Acrylate in the cytosol. AMID5 (EC 3.5.1.4), no gene assigned.

Lipopolysaccharide biosynthesis
- Sedoheptulose7-phosphate <=> D-Glycero-D-manno-heptose7-phosphate in the cytosol. sedoheptulose 7-phosphate isomerase (EC 5.-.-.-), no gene assigned.

Biosynthesis of ansamycins
- ribose-5-phosphate + Aminofructose 6-phosphate => Sedoheptulose7-phosphate + Iminoerythrose 4-phosphate in the cytosol. sedoheptulose-7-phosphate:D-glyceraldehyde-3-phosphate (EC 2.2.1.1), no gene assigned.
- NADH + H+ + UDP-3-ketoglucose => NAD + UDP-glucose in the cytosol. rxn04447, no gene assigned.

Naphthalene degradation
- NADH + H+ + 1-Naphthaldehyde => NAD + 1-Naphthalenemethanol in the cytosol. alcohol:NAD+ oxidoreductase (EC 1.1.1.1), no gene assigned.
- NADH + H+ + 2-Naphthaldehyde => NAD + (2-Naphthyl)methanol in the cytosol. alcohol:NAD+ oxidoreductase (EC 1.1.1.1), no gene assigned.

Metabolism of xenobiotics by cytochrome P450
- NADP + 1,2-Dihydronaphthalene-1,2-diol => NADPH + H+ + 1,2-Naphthalenediol in the cytosol. 1,2-Dihydronaphthalene-1,2-diol dehydrogenase (EC 1.3.1.20), no gene assigned.

oxalate degradation II
- Oxalate + Formyl-CoA <=> Formate + Oxalyl-CoA in the cytosol. formyl-CoA:oxalate CoA-transferase (EC 2.8.3.16), no gene assigned.

long-chain fatty acid activation
- ATP + CoA + H+ + Myristic acid => PPi + AMP + Myristoyl-CoA in the cytosol. fatty-acid--CoA ligase (tetradecanoate) (EC 6.2.1.3), no gene assigned.

Fatty Acid Degradation
- NADH + H+ + RCHO => NAD + 1-Alcohol in the cytosol. primary_alcohol:NAD+ oxidoreductase (EC 1.1.1.1, 1.1.1.71), no gene assigned.
- NAD + Reduced rubredoxin <=> NADH + H+ + Oxidized rubredoxin in the cytosol. Rubredoxin:NAD+ oxidoreductase (EC 1.18.1.1, 1.18.1.4), no gene assigned.

S-adenosyl-L-methionine cycle I
- S-Ribosylhomocysteine => Homocysteine + 4-5-dihydroxy-2-3-pentanedione in the cytosol. S-(5-deoxy-D-ribos-5-yl)-L-homocysteine homocysteine-lyase (EC 4.4.1.21), no gene assigned.

Ether lipid metabolism
- Acyl-CoA + 1-Alkyl-sn-glycero-3-phosphate => CoA + 2-Acyl-1-alkyl-sn-glycero-3-phosphate in the cytosol. Acetyl-CoA:1-alkyl-sn-glycero-3-phosphate 2-O-acetyltransferase (EC 2.3.1.51), no gene assigned.

Glycosphingolipid biosynthesis - ganglio series
- H2O + GM2 => N-Acetyl-D-chondrosamine + GM3 in the cytosol. N-Acetyl-D-galactosaminyl-(N-acetylneuraminyl)-D-galactosyl-D- (EC 3.2.1.52), no gene assigned.

Penicillin and cephalosporin biosynthesis
- H2O + Penam => H+ + Penicilloic acid in the cytosol. Penicillin hydrolase (EC 3.5.2.6), no gene assigned.

hypusine biosynthesis
- NADH + 2 H+ + Dehydrospermidine => NAD + Spermidine in the cytosol. rxn07308 (EC 2.5.1.46), no gene assigned.

UREA CYCLE
- 2 ATP + NH3 + H2CO3 => 2 ADP + Phosphate + H+ + Carbamoylphosphate in the cytosol. rxn07456 (EC 6.3.5.5), no gene assigned.

vancomycin resistance I
- H2O + Ala-Ala <=> 2 D-Alanine in the cytosol. D-Ala-D-Ala dipeptidase (EC 3.4.13.22, 3.4.17.14), no gene assigned.

Ascorbate and aldarate metabolism
- H2O + L-Galactose 1-phosphate => Phosphate + H+ + L-Galactose in the cytosol. rxn07489 (EC 3.1.3.-), no gene assigned.

spermine and spermidine degradation I
- Acetyl-CoA + Spermidine => CoA + H+ + N1-Acetylspermidine in the cytosol. Spermidine acetyltransferase (EC 2.3.1.57), no gene assigned.

Xylene degradation
- NAD + CoA + Propanal => NADH + H+ + Propionyl-CoA in the cytosol. methylmalonate-semialdehyde dehydrogenase (propanol) (EC 1.2.1.27), no gene assigned.

superpathway of phospholipid biosynthesis I (bacteria)
- Glycerol-3-phosphate + strcoa => CoA + 1-octadecanoyl-sn-glycerol 3-phosphate in the cytosol. stearoyl-glycerol-3-phosphate O-acyltransferase (EC 2.3.1.15), no gene assigned.

Flavone and flavonol biosynthesis
- H2O + Luteolin 7-O-[beta-D-glucuronosyl-(1->2)-beta-D-glucuronide]-4'-O-beta-D- glucuronide => Glucuronate + Luteolin 7-O-beta-D-diglucuronide in the cytosol. beta-D-glucuronoside glucuronosohydrolase (EC 3.2.1.31), no gene assigned.

1,5-anhydrofructose degradation
- NADPH + H+ + 1,5-Anhydro-D-fructose => NADP + 1,5-Anhydro-D-mannitol in the cytosol. 1,5-anhydro-D-mannitol:NADP+ oxidoreductase (EC 1.1.1.292), no gene assigned.

Phosphonate and phosphinate metabolism
- Acetyl-CoA + Demethylphosphinothricin <=> CoA + N-Adpt in the cytosol. acetyl-CoA:demethylphosphinothricin N-acetyltransferase (EC 2.3.1.-, 2.3.1.183), no gene assigned.

sulfide oxidation III (persulfide dioxygenase)
- H2O + O2 + S-Sulfanylglutathione => GSH + Sulfite in the cytosol. S-sulfanylglutathione:oxygen oxidoreductase (EC 1.13.11.18), no gene assigned.

ketogluconate metabolism
- NADP + L-Sorbosonate <=> NADPH + H+ + 2,5-diketo-D-gluconate in the cytosol. 2-dehydro-L-idonate:NADP+ 5-oxidoreductase (EC 1.1.1.274), no gene assigned.

Limonene and pinene degradation
- H2O + (4S,7R)-4-Isopropenyl-7-methyl-2-oxo-oxepanone => (3S)-6-Hydroxy-3-isopropenyl-heptanoate in the cytosol. 4-isopropenyl-7-methyloxepan-2-one lactonohydrolase (EC 3.1.1.83), no gene assigned.

ATP biosynthesis
- ADP [cytosol] + Phosphate [cytosol] + 4 H+ [extracellularC] => H2O [cytosol] + ATP [cytosol] + 3 H+ [cytosol]. ATP synthase (four protons for one ATP) (periplasm) (EC 3.6.3.14, 7.1.2.2), no gene assigned.

L-leucine degradation I
- ADP + Phosphate + Isovaleryl-CoA => ATP + CoA + Isovaleric acid in the cytosol. 4-Methyl-2-oxopentanoate:NAD+ oxidoreductase (EC 1.2.1.25), no gene assigned.